One subsystem of ecoli (jotech/gapseq), a genome-scale metabolic model of an organism or community that the file does not name: 15 reactions and 4 genes.

reaction | equation | compartment | EC | gene rule | PMID
cellobiose glucohydrolase | H2O + CELB -> 2 beta-D-Glucose | cytosol | 3.2.1.21 | NP_416636.1 or NP_417196.1 or NP_417377.1 or NP_418177.1 | -
cellobiose glucohydrolase | H2O + CELB -> 2 D-Glucose | cytosol | 3.2.1.21 | NP_416636.1 or NP_417196.1 or NP_417377.1 or NP_418177.1 | -
beta-glucosidase (methyl-alpha-D-glucoside) | H2O + alpha-Methyl-D-glucoside <-> D-Glucose + Methanol | cytosol | 3.2.1.21 | NP_416636.1 or NP_417196.1 or NP_417377.1 or NP_418177.1 | -
beta-glucosidase | H2O + beta-Methylglucoside <-> D-Glucose + Methanol | cytosol | 3.2.1.21 | NP_416636.1 or NP_417196.1 or NP_417377.1 or NP_418177.1 | -
beta-D-Glucosyl-2-coumarinate glucohydrolase | H2O + beta-D-Glucosyl-2-coumarinate -> D-Glucose + 2-Coumarinate | cytosol | 3.2.1.21 | NP_416636.1 or NP_417196.1 or NP_417377.1 or NP_418177.1 | -
D-Glucoside glucohydrolase | H2O + D-Glucoside -> D-Glucose + ROH | cytosol | 3.2.1.21 | NP_416636.1 or NP_417196.1 or NP_417377.1 or NP_418177.1 | -
Cyanoglycoside glucohydrolase | H2O + Cyanoglycoside -> D-Glucose + Cyanohydrin | cytosol | 3.2.1.21 | NP_416636.1 or NP_417196.1 or NP_417377.1 or NP_418177.1 | -
cellobiose glucohydrolase | H2O + beta-Cellobiose -> 2 beta-D-Glucose | cytosol | 3.2.1.21 | NP_416636.1 or NP_417196.1 or NP_417377.1 or NP_418177.1 | -
cellobiose glucohydrolase | H2O + alpha-Cellobiose -> 2 ALPHA-D-GLUCOSE | cytosol | 3.2.1.21 | NP_416636.1 or NP_417196.1 or NP_417377.1 or NP_418177.1 | -
Cyanoglycoside glucohydrolase | H2O + Cyanoglycoside -> beta-D-Glucose + Cyanohydrin | cytosol | 3.2.1.21 | NP_416636.1 or NP_417196.1 or NP_417377.1 or NP_418177.1 | -
Cyanoglycoside glucohydrolase | H2O + Cyanoglycoside -> Cyanohydrin + ALPHA-D-GLUCOSE | cytosol | 3.2.1.21 | NP_416636.1 or NP_417196.1 or NP_417377.1 or NP_418177.1 | -
beta-D-Glucosyl-2-coumarinate glucohydrolase | H2O + beta-D-Glucosyl-2-coumarinate -> beta-D-Glucose + 2-Coumarinate | cytosol | 3.2.1.21 | NP_416636.1 or NP_417196.1 or NP_417377.1 or NP_418177.1 | -
beta-D-Glucosyl-2-coumarinate glucohydrolase | H2O + beta-D-Glucosyl-2-coumarinate -> 2-Coumarinate + ALPHA-D-GLUCOSE | cytosol | 3.2.1.21 | NP_416636.1 or NP_417196.1 or NP_417377.1 or NP_418177.1 | -
1,4-beta-D-Glucan glucohydrolase | H2O + Cellulose -> beta-D-Glucose | cytosol | 3.2.1.21 | NP_416636.1 or NP_417196.1 or NP_417377.1 or NP_418177.1 | -
Extracellular cellulose degradation | 499 H2O + Cellulose-e0 -> 500 D-Glucose | extracellular space | 3.2.1.21 | NP_416636.1 or NP_417196.1 or NP_417377.1 or NP_418177.1 | -

Genes: NP_416636.1, NP_417196.1, NP_417377.1, NP_418177.1

Subsystem: alpha-tomatine degradation